Lreu_merged_gapfiled (Lactobacillus_reuteri_MM41A_GEM): Reactions with no subsystem
Organism: Limosilactobacillus reuteri
93 reactions and 98 genes.

- H+ + NADH + Phenylacetaldehyde ⇌ NAD+ + Phenylethyl alcohol in the cytosol. Aryl alcohol dehydrogenase, encoded by MBLCLPDI_01648 or MBLCLPDI_01735.
- Apoprotein + CoA → Acyl carrier Protein + H+ + Adenosine 3',5'-bisphosphate in the cytosol. Acyl carrier protein synthase, encoded by (LLMG_RS08960_missing and MBLCLPDI_00272) or ((MBLCLPDI_01292 and MBLCLPDI_00272) or (lp_1672_missing and MBLCLPDI_00272)).
- Acyl carrier Protein + Malonyl CoA → CoA + Malonyl acyl carrier protein in the cytosol. Malonyl CoAacyl carrier protein S malonyltransferase, encoded by MBLCLPDI_01085.
- Butyryl acyl carrier protein + H+ + Malonyl acyl carrier protein → 3 Oxohexanoyl acyl carrier protein + Acyl carrier Protein + CO2 in the cytosol. Butyryl acyl carrier proteinmalonyl acyl carrier proteinC acyltransferase decarboxylating, encoded by MBLCLPDI_01083.
- 3 Oxohexanoyl acyl carrier protein + H+ + NADPH → 3 Hydroxyhexanoyl acp + NADP+ in the cytosol. 3R 3 Hydroxyhexanoyl acyl carrier proteinNADP oxidoreductase, encoded by MBLCLPDI_01084.
- 3 Hydroxyhexanoyl acp → Trans Hex 2 enoyl acp + H2O in the cytosol. 3R 3 Hydroxybutanoyl acyl carrier protein hydro lyase, encoded by (MBLCLPDI_01089 or LLMG_RS08935_missing) or (lp_1677_missing or MBLCLPDI_01089).
- Trans Hex 2 enoyl acp + H+ + NADH → Hexanoyl acyl carrier protein + NAD+ in the cytosol. Hexanoyl acyl carrier proteinmalonyl CoA C acyltransferase, encoded by MBLCLPDI_01077.
- H+ + Hexanoyl acyl carrier protein + Malonyl acyl carrier protein → 3 Oxooctanoyl acyl carrier protein + Acyl carrier Protein + CO2 in the cytosol. Hexanoyl acyl carrier proteinmalonyl acyl carrier protein C acyltransferase, encoded by MBLCLPDI_01083.
- 3 Oxooctanoyl acyl carrier protein + H+ + NADPH → 3 Hydroxyoctanoyl acyl carrier protein + NADP+ in the cytosol. 3R 3 Hydroxyoctanoyl acyl carrier proteinNADP oxidoreductase, encoded by MBLCLPDI_01084.
- 3 Hydroxyoctanoyl acyl carrier protein → Trans Oct 2 enoyl acp + H2O in the cytosol. 3R 3 Hydroxybutanoyl acyl carrier protein hydro lyase, encoded by (MBLCLPDI_01089 or LLMG_RS08935_missing) or (lp_1677_missing or MBLCLPDI_01089).
- Trans Oct 2 enoyl acp + H+ + NADH → NAD+ + Octanoyl acyl carrier protein in the cytosol. Octanoyl acyl carrier proteinmalonyl CoA C acyltransferase, encoded by MBLCLPDI_01077.
- H+ + Malonyl acyl carrier protein + Octanoyl acyl carrier protein → 3 Oxodecanoyl acyl carrier protein + Acyl carrier Protein + CO2 in the cytosol. Octanoyl acyl carrier proteinmalonyl acyl carrier protein C acyltransferase decarboxylating, encoded by MBLCLPDI_01083.
- 3 Oxodecanoyl acyl carrier protein + H+ + NADPH → 3R 3 Hydroxydecanoyl acyl carrier protein + NADP+ in the cytosol. 3R 3 Hydroxydecanoyl acyl carrier proteinNADP oxidoreductase, encoded by MBLCLPDI_01084.
- 3R 3 Hydroxydecanoyl acyl carrier protein → Trans Dec 2 enoyl acyl carrier protein + H2O in the cytosol. 3R 3 Hydroxybutanoyl acyl carrier protein hydro lyase, encoded by (MBLCLPDI_01089 or LLMG_RS08935_missing) or (lp_1677_missing or MBLCLPDI_01089).
- Trans Dec 2 enoyl acyl carrier protein + H+ + NADH → Decanoyl acyl carrier protein + NAD+ in the cytosol. Decanoyl acyl carrier proteinmalonyl CoA C acyltransferase, encoded by MBLCLPDI_01077.
- Decanoyl acyl carrier protein + H+ + Malonyl acyl carrier protein → 3 Oxododecanoyl acyl carrier protein + Acyl carrier Protein + CO2 in the cytosol. Decanoyl acyl carrier proteinmalonyl acyl carrier protein C acyltransferase, encoded by MBLCLPDI_01083.
- 3 Oxododecanoyl acyl carrier protein + H+ + NADPH → 3 Hydroxydodecanoyl acyl carrier protein + NADP+ in the cytosol. 3R 3 Hydroxydodecanoyl acyl carrier proteinNADP oxidoreductase, encoded by MBLCLPDI_01084.
- 3 Hydroxydodecanoyl acyl carrier protein → Trans Dodec 2 enoyl acyl carrier protein + H2O in the cytosol. 3R 3 Hydroxybutanoyl acyl carrier protein hydro lyase, encoded by (MBLCLPDI_01089 or LLMG_RS08935_missing) or (lp_1677_missing or MBLCLPDI_01089).
- Trans Dodec 2 enoyl acyl carrier protein + H+ + NADH → Dodecanoyl acyl carrier protein + NAD+ in the cytosol. Dodecanoyl acyl carrier protein malonyl CoA C acyltransferase, encoded by MBLCLPDI_01077.
- Dodecanoyl acyl carrier protein + H+ + Malonyl acyl carrier protein → 3 Oxotetradecanoyl acyl carrier protein + Acyl carrier Protein + CO2 in the cytosol. Dodecanoyl acyl carrier proteinmalonyl acyl carrier protein C acyltransferase, encoded by MBLCLPDI_01083.
- 3 Oxotetradecanoyl acyl carrier protein + H+ + NADPH → 3R 3 Hydroxytetradecanoyl acyl carrier protein + NADP+ in the cytosol. 3R 3 Hydroxytetradecanoyl acyl carrier proteinNADP oxidoreductase, encoded by MBLCLPDI_01084.
- 3R 3 Hydroxytetradecanoyl acyl carrier protein → Trans Tetradec 2 enoyl acyl carrier protein + H2O in the cytosol. 3R 3 Hydroxypalmitoyl acyl carrier protein hydro lyase, encoded by (MBLCLPDI_01089 or LLMG_RS08935_missing) or (lp_1677_missing or MBLCLPDI_01089).
- Trans Tetradec 2 enoyl acyl carrier protein + H+ + NADH → NAD+ + Tetradecanoyl acyl carrier protein in the cytosol. Tetradecanoyl acyl carrier proteinmalonyl CoA C acyltransferase, encoded by MBLCLPDI_01077.
- 0.03 Cis Hexadec 2 enoyl acyl carrier protein + 0.44 Cis Octadec 2 enoyl acyl carrier protein + 0.005 Cis Tetradec 2 enoyl acyl carrier protein + 0.01 1 Acyl sn glycerol 3 phosphate lactis specific + 0.13 Cyclopropanoyl octadecanoyl acyl carrier protein + 0.295 Hexadecanoyl acyl carrier protein + 0.01 Octadecanoyl acyl carrier protein + 0.09 Tetradecanoyl acyl carrier protein → Acyl carrier Protein + 0.01 Phosphatidic acid Lactis specific in the cytosol. 1 Acyl glycerol 3 phosphate acyltransferase lactis specific specific, encoded by MBLCLPDI_00765.
- CTP + H+ + 0.01 Phosphatidic acid Lactis specific ⇌ 0.01 CDPdiacylglycerol lactis specific + Diphosphate in the cytosol. CDP Diacylglycerol synthetase Lactis specific, encoded by MBLCLPDI_00776.
- 0.01 CDPdiacylglycerol lactis specific + Glycerol 3-phosphate ⇌ CMP + H+ + 0.01 Phosphatidylglycerophosphate lactis specific in the cytosol. Phosphatidylglycerol synthase lactis specific, encoded by MBLCLPDI_00571.
- H2O + 0.01 Phosphatidylglycerophosphate lactis specific → 0.01 Phospatidylglycerol Lactis specific + Phosphate in the cytosol. Phosphatidylglycerol phosphate phosphatase Lactis specific, no gene assigned.
- 0.02 Phospatidylglycerol Lactis specific ⇌ 0.01 Cardiolipin lactis specific + Glycerol in the cytosol. Cardiolipin Synthase lactis specific, encoded by MBLCLPDI_01949.
- 0.0064 Polysaccharide units Lactis specific + 0.00074 DNA composition lactis specific + 0.00015 Lipoteichoic acid n16 with 0 38 ala and 062 gal + 0.119 Peptidoglycan + 0.004201 Protein for biomass lactis specific v3 + 0.00329 RNA biosynthesis lactis + 39.4 ATP + 0.000138 Cardiolipin lactis specific + 0.0002 CoA + 9.6e-05 Diglucosyl 1 2 diacylglycerol + 39.4 H2O + 1.3e-05 1 lysyl phosphatidyl glycerol lactis specific + 1.3e-05 Monoglucosyl 1 2 diacylglycerol + 0.002 NAD+ + 6.1e-05 Phospatidylglycerol Lactis specific + 1e-05 5,6,7,8-Tetrahydrofolate + 1e-05 Thiamine diphosphate + 0.0002 Undecaprenyl diphosphate → 39.4 ADP + 39.4 H+ + 39.4 Phosphate in the cytosol. Biomass equation LLA specific, no gene assigned.
- 0.0064 Polysaccharide units Lactis specific + 0.00074 DNA composition lactis specific + 0.00015 Lipoteichoic acid n16 with 0 38 ala and 062 gal + 0.119 Peptidoglycan + 0.004201 Protein for biomass lactis specific v3 + 0.00329 RNA biosynthesis lactis + 0.000138 Cardiolipin lactis specific + 0.0002 CoA + 9.6e-05 Diglucosyl 1 2 diacylglycerol + H2O + 1.3e-05 1 lysyl phosphatidyl glycerol lactis specific + 1.3e-05 Monoglucosyl 1 2 diacylglycerol + 0.002 NAD+ + 6.1e-05 Phospatidylglycerol Lactis specific + 1e-05 5,6,7,8-Tetrahydrofolate + 1e-05 Thiamine diphosphate + 0.0002 Undecaprenyl diphosphate → in the cytosol. Biomass equation LLA specific, no gene assigned. Closed in the default model.
- L-Lysine-tRNA (Lys) + 0.01 Phospatidylglycerol Lactis specific → 0.01 1 lysyl phosphatidyl glycerol lactis specific + TRNA(Lys) in the cytosol. Lysylphosphatidyl glycerol synthetase, no gene assigned.
- 0.01 Diglucosyl 1 2 diacylglycerol + 0.25 Phospatidylglycerol Lactis specific → 0.01 1 2 diacylglycerol lactis specific + 0.25 Lipoteichoic acid n16 Lactis specific in the cytosol. Lipoteichoic acid synthase LPL specific, no gene assigned.
- 0.01 1 2 diacylglycerol lactis specific + 2 UDPglucose → 0.01 Diglucosyl 1 2 diacylglycerol + 2 H+ + 2 UDP in the cytosol. 1 2 diacylglycerol 3 glucosyltransferase Lactis specific, encoded by LLMG_RS12135_missing and MBLCLPDI_01474.
- 0.01 1 2 diacylglycerol lactis specific + ATP → ADP + H+ + 0.01 Phosphatidic acid Lactis specific in the cytosol. Diacylglycerol kinase Lactis specific, encoded by MBLCLPDI_00825.
- H2O + 0.01 Phosphatidic acid Lactis specific → 0.01 1 2 diacylglycerol lactis specific + Phosphate in the cytosol. Phosphatidic acid phosphatase, no gene assigned.
- 0.01 1 2 diacylglycerol lactis specific + UDPglucose → H+ + 0.01 Monoglucosyl 1 2 diacylglycerol + UDP in the cytosol. UDP glucosyltransferase monoacylglycerol, encoded by MBLCLPDI_00672.
- 0.01 Monoglucosyl 1 2 diacylglycerol + UDPglucose → 0.01 Diglucosyl 1 2 diacylglycerol + H+ + UDP in the cytosol. UDP glucosyltransferase diacylglycerol, encoded by MBLCLPDI_00672.
- 0.01 Lipoteichoic acid n16 Lactis specific + 25 D-Alanine + 25 ATP → 0.01 Lipoteichoic acid n16 with 038 ala substitutions + 25 ADP + 25 Phosphate in the cytosol. D Alanine lipoteichoic acid ligase, encoded by LLMG_RS06170_missing and MBLCLPDI_00270 and MBLCLPDI_00269 and MBLCLPDI_00267.
- 0.01 Lipoteichoic acid n16 with 038 ala substitutions + 9.8 UDPgalactose → 0.01 Lipoteichoic acid n16 with 0 38 ala and 062 gal + 9.8 H+ + 9.8 UDP in the cytosol. Galactose lipoteichoic acid ligase, no gene assigned.
- H+ + Malonyl acyl carrier protein + Tetradecanoyl acyl carrier protein → 3 Oxohexadecanoyl acp + Acyl carrier Protein + CO2 in the cytosol. Tetradecanoyl acyl carrier proteinmalonyl acyl carrier protein C acyltransferase, encoded by MBLCLPDI_01083.
- 3 Oxohexadecanoyl acp + H+ + NADPH → 3R 3 Hydroxypalmitoyl acyl carrier protein + NADP+ in the cytosol. 3R 3 Hydroxypalmitoyl acyl carrier proteinNADP oxidoreductase, encoded by MBLCLPDI_01084.
- 3R 3 Hydroxypalmitoyl acyl carrier protein → Trans Hexadec 2 enoyl acyl carrier protein + H2O in the cytosol. 3R 3 Hydroxypalmitoyl acyl carrier protein hydro lyase, encoded by (LLMG_RS08935_missing or MBLCLPDI_01089) or (lp_1677_missing or MBLCLPDI_01089).
- Trans Hexadec 2 enoyl acyl carrier protein + H+ + NADH → Hexadecanoyl acyl carrier protein + NAD+ in the cytosol. Hexadecanoyl acyl carrier proteinmalonyl CoA C acyltransferase, encoded by MBLCLPDI_01077.
- H+ + Hexadecanoyl acyl carrier protein + Malonyl acyl carrier protein → 3 Oxooctadecanoyl acp + Acyl carrier Protein + CO2 in the cytosol. Hexadecanoyl acyl carrier proteinmalonyl acyl carrier protein C acyltransferase, encoded by MBLCLPDI_01083.
- 3 Oxooctadecanoyl acp + H+ + NADPH → 3R 3 Hydroxyoctadecanoyl acyl carrier protein + NADP+ in the cytosol. 3R 3 Hydroxyoctadecanoyl acyl carrier proteinNADP oxidoreductase, encoded by MBLCLPDI_01084.
- 3R 3 Hydroxyoctadecanoyl acyl carrier protein → Trans Octadec 2 enoyl acyl carrier protein + H2O in the cytosol. 3R 3 Hydroxyoctadecanoyl acyl carrier protein hydro lyase, encoded by (LLMG_RS08935_missing or MBLCLPDI_01089) or (lp_1677_missing or MBLCLPDI_01089).
- Trans Octadec 2 enoyl acyl carrier protein + H+ + NADH → NAD+ + Octadecanoyl acyl carrier protein in the cytosol. Octadecanoyl acyl carrier proteinmalonyl CoA C acyltransferase, encoded by MBLCLPDI_01077.
- 0.12 Cis Hexadec 2 enoyl acyl carrier protein [cytosol] + 0.32 Cis Octadec 2 enoyl acyl carrier protein [cytosol] + 0.01 1 Acyl sn glycerol 3 phosphate Lb plantarum specific [default] + 0.25 Cyclopropanoyl octadecanoyl acyl carrier protein [cytosol] + 0.26 Hexadecanoyl acyl carrier protein [cytosol] + 0.02 Octadecanoyl acyl carrier protein [cytosol] + 0.03 Tetradecanoyl acyl carrier protein [cytosol] → Acyl carrier Protein [cytosol] + 0.01 phosphatidic acid Lb plantarum specific [default]. 1 Acyl glycerol 3 phosphate acyltransferase Lb plantarum specific, encoded by MBLCLPDI_00765.
- 0.03 Cis Hexadec 2 enoyl acyl carrier protein + 0.44 Cis Octadec 2 enoyl acyl carrier protein + 0.005 Cis Tetradec 2 enoyl acyl carrier protein + 0.13 Cyclopropanoyl octadecanoyl acyl carrier protein + Glycerol 3-phosphate + 0.295 Hexadecanoyl acyl carrier protein + 0.01 Octadecanoyl acyl carrier protein + 0.09 Tetradecanoyl acyl carrier protein → Acyl carrier Protein + 0.01 1 Acyl sn glycerol 3 phosphate lactis specific in the cytosol. Glycerol 3 phosphate acyltransferase Lactis specific, no gene assigned.
- Trans Octadec 2 enoyl acyl carrier protein ⇌ Cis Octadec 2 enoyl acyl carrier protein in the cytosol. Fatty acid enoyl isomerase FabM reaction 181, no gene assigned.
- Cis Octadec 2 enoyl acyl carrier protein + S-Adenosyl-L-methionine → S-Adenosyl-L-homocysteine + Cyclopropanoyl octadecanoyl acyl carrier protein + H+ in the cytosol. Cyclopropane fatty acid synthase n180, encoded by MBLCLPDI_00135 or lp_1696_missing.
- Trans Hexadec 2 enoyl acyl carrier protein ⇌ Cis Hexadec 2 enoyl acyl carrier protein in the cytosol. Fatty acid enoyl isomerase FabM reaction, no gene assigned.
- Trans Tetradec 2 enoyl acyl carrier protein ⇌ Cis Tetradec 2 enoyl acyl carrier protein in the cytosol. Fatty acid enoyl isomerase FabM reaction, no gene assigned.
- Acetyl-CoA + H+ + Malonyl acyl carrier protein → Acetoacetyl acyl carrier protein + CO2 + CoA in the cytosol. beta ketoacyl ACP synthase III, encoded by lp_0588_missing or MBLCLPDI_01087.
- Acetoacetyl acyl carrier protein + H+ + NADPH → 3R 3 Hydroxybutanoyl acyl carrier protein + NADP+ in the cytosol. 3R 3 Hydroxybutanoyl acyl carrier proteinNADP oxidoreductase, encoded by MBLCLPDI_01084.
- 3R 3 Hydroxybutanoyl acyl carrier protein → But 2 enoyl acyl carrier protein + H2O in the cytosol. 3R 3 Hydroxybutanoyl acyl carrier protein hydro lyase, encoded by (MBLCLPDI_01089 or LLMG_RS08935_missing) or (lp_1677_missing or MBLCLPDI_01089).
- But 2 enoyl acyl carrier protein + H+ + NADH → Butyryl acyl carrier protein + NAD+ in the cytosol. Butyryl acyl carrier proteinmalonyl CoA C acyltransferase, encoded by MBLCLPDI_01077.
- N6 Acetyl LL 2 6 diaminoheptanedioate + H2O + H+ → LL-2,6-Diaminoheptanedioate + Acetate in the cytosol. Acetyl diaminopimelate deacetylase, encoded by MBLCLPDI_00696.
- L-Arginine + H2O → L-Citrulline + H+ + Ammonia in the cytosol. Arginine deiminase, encoded by MBLCLPDI_00494.
- DCMP + H2O → DUMP + Ammonia in the cytosol. DCMP deaminase, encoded by MBLCLPDI_00726.
- 1,4-Dihydroxy-2-naphthoate + NAD+ + All-trans-Octaprenyl diphosphate → 2-Demethylmenaquinone 8 + CO2 + NADH + Diphosphate in the cytosol. 1 4 dihydroxy 2 naphthoate octaprenyltransferase, encoded by MBLCLPDI_01210.
- Fumarate + H+ + NADH ⇌ NAD+ + Succinate in the cytosol. Fumarate reductase NADH, encoded by MBLCLPDI_01688.
- D-Galactose ⇌ Alpha D galactose in the cytosol. Aldose 1 epimerase, encoded by lp_1731_missing or MBLCLPDI_01697 or lp_0826_missing.
- Alpha D galactose + ATP → ADP + Alpha-D-Galactose 1-phosphate + H+ in the cytosol. Galactokinase, encoded by MBLCLPDI_01933.
- H+ + L-Malate → CO2 + L-Lactate in the cytosol. Malolactic enzyme, encoded by MBLCLPDI_01690.
- H+ + NADH + O2 → Hydrogen peroxide + NAD+ in the cytosol. NADH oxidase (EC 1.6.3.1, 1.6.3.3), encoded by (LLMG_RS08890_missing or MBLCLPDI_00072) or (lp_0760_missing or lp_0766_missing or lp_1925_missing or lp_1941_missing or MBLCLPDI_00072 or lp_1350_missing). Rhea 11264, 11265; KEGG R07171; MetaNetX MNXR102010.
- 2 H+ + 2 NADH + O2 → 2 H2O + 2 NAD+ in the cytosol. NADH oxidase H2O forming, encoded by (MBLCLPDI_00072 or LLMG_RS08890_missing) or (lp_0760_missing or lp_0766_missing or lp_1925_missing or lp_1941_missing or MBLCLPDI_00072 or lp_1350_missing). Closed in the default model.
- Hydrogen peroxide + H+ + NADH → 2 H2O + NAD+ in the cytosol. NADH peroxidase (EC 1.11.1.1), encoded by MBLCLPDI_00072 or (b0606_missing and MBLCLPDI_01199). Rhea 18509, 18510; KEGG R00090; MetaNetX MNXR101879. Closed in the default model.
- Undecaprenyl-diphospho-N-acetylmuramoyl-(N-acetylglucosamine)-L-alanyl-D-glutamyl-L-lysyl-D-alanyl-D-alanine → Peptidoglycan + Undecaprenyl diphosphate in the cytosol. Peptidoglycan glycosyltransferase, encoded by (MBLCLPDI_01404 and MBLCLPDI_01007 and MBLCLPDI_00669) or (MBLCLPDI_01404 and MBLCLPDI_01007 and MBLCLPDI_01346).
- Farnesyl diphosphate + 4 Isopentenyl diphosphate → All-trans-Heptaprenyl diphosphate + 4 Diphosphate in the cytosol. Prenyl transferase, encoded by MBLCLPDI_01211.
- Phosphate + Pyrimidine nucleoside ⇌ Pyrimidine + Alpha-D-Ribose 1-phosphate in the cytosol. Pyrimidine nucleoside phosphorylase pyrimidine nucleoside, encoded by MBLCLPDI_00119.
- GTP + Thymidine → DTMP + GDP + H+ in the cytosol. Thymidine kinase GTPThymidine, encoded by MBLCLPDI_00500.
- 4-Methyl-2-oxopentanoate + L-Tyrosine ⇌ 3-(4-Hydroxyphenyl)pyruvate + L-Leucine in the cytosol. Aromatic amino acid aminotransferase tyrosine, encoded by MBLCLPDI_00832.
- (S)-3-Methyl-2-oxopentanoate + L-Tyrosine ⇌ 3-(4-Hydroxyphenyl)pyruvate + L-Isoleucine in the cytosol. Aromatic amino acid aminotransferase tyrosine, encoded by MBLCLPDI_00832.
- Phenylpyruvate + L-Tyrosine ⇌ 3-(4-Hydroxyphenyl)pyruvate + L-Phenylalanine in the cytosol. Aromatic amino acid aminotransferase tyrosine, encoded by MBLCLPDI_00832.
- Indolepyruvate + L-Tyrosine ⇌ 3-(4-Hydroxyphenyl)pyruvate + L-Tryptophan in the cytosol. Aromatic amino acid aminotransferase tyrosine, encoded by MBLCLPDI_00832.
- Indolepyruvate + L-Phenylalanine ⇌ Phenylpyruvate + L-Tryptophan in the cytosol. Aromatic amino acid aminotransferase phenylalanine, encoded by MBLCLPDI_00832.
- 4-Methyl-2-oxopentanoate + L-Phenylalanine ⇌ L-Leucine + Phenylpyruvate in the cytosol. Aromatic amino acid aminotransferase phenylalanine, encoded by MBLCLPDI_00832.
- 4-Methyl-2-oxopentanoate + L-Tryptophan ⇌ Indolepyruvate + L-Leucine in the cytosol. Aromatic amino acid aminotransferase tryptophan, encoded by MBLCLPDI_00832.
- (S)-3-Methyl-2-oxopentanoate + L-Tryptophan ⇌ L-Isoleucine + Indolepyruvate in the cytosol. Aromatic amino acid aminotransferase tryptophan, encoded by MBLCLPDI_00832.
- (S)-3-Methyl-2-oxopentanoate + L-Phenylalanine ⇌ L-Isoleucine + Phenylpyruvate in the cytosol. Aromatic amino acid aminotransferase phenylalanine, encoded by MBLCLPDI_00832.
- DTDP 6 deoxy L mannose [cytosol] + 5 H2O [cytosol] + 2 UDPglucose [cytosol] + 2 UDPgalactose [cytosol] ⇌ capsular polysaccharide linkage unit LPL specific [default] + DTDP [cytosol] + 6 H+ [cytosol] + 3 UDP [cytosol] + UMP [cytosol]. CPS synthase complex LPL specific, encoded by (lp_1177_missing and lp_1178_missing and MBLCLPDI_01521 and MBLCLPDI_01527 and lp_1181_missing and lp_1182_missing and lp_1183_missing and lp_1184_missing and lp_1185_missing) or (lp_1197_missing and lp_1198_missing and MBLCLPDI_01162 and lp_1201_missing and lp_1202_missing and lp_1203_missing and lp_1204_missing and lp_1205_missing and lp_1206_missing) or (lp_1215_missing and lp_1216_missing and lp_1220_missing and lp_1221_missing and lp_1222_missing and lp_1224_missing and lp_1225_missing and lp_1226_missing and lp_1227_missing) or (lp_2099_missing and lp_2100_missing and lp_2101_missing and lp_2102_missing and lp_2103_missing and lp_2104_missing and lp_2106_missing and lp_2107_missing and lp_2108_missing).
- 2 DTDP 6 deoxy L mannose [cytosol] + 4 H2O [cytosol] + UDPglucose [cytosol] + UDPgalactose [cytosol] ⇌ capsular polysaccharide linkage unit LPL specific [default] + 2 DTDP [cytosol] + 5 H+ [cytosol] + UDP [cytosol] + UMP [cytosol]. CPS synthase complex LPL specific, encoded by (lp_1177_missing and lp_1178_missing and MBLCLPDI_01521 and MBLCLPDI_01527 and lp_1181_missing and lp_1182_missing and lp_1183_missing and lp_1184_missing and lp_1185_missing) or (lp_1197_missing and lp_1198_missing and MBLCLPDI_01162 and lp_1201_missing and lp_1202_missing and lp_1203_missing and lp_1204_missing and lp_1205_missing and lp_1206_missing) or (lp_1215_missing and lp_1216_missing and lp_1220_missing and lp_1221_missing and lp_1222_missing and lp_1224_missing and lp_1225_missing and lp_1226_missing and lp_1227_missing) or (lp_2099_missing and lp_2100_missing and lp_2101_missing and lp_2102_missing and lp_2103_missing and lp_2104_missing and lp_2106_missing and lp_2107_missing and lp_2108_missing).
- DTDP 6 deoxy L mannose + 5 H2O + 2 UDPglucose + 2 UDPgalactose ⇌ Polysaccharide units Lactis specific + DTDP + 6 H+ + 3 UDP + UMP in the cytosol. CPS synthase complex LLA specific, no gene assigned.
- ATP + L-Glutamine + L-Glutamyl-tRNA(Glu) + H2O ⇌ ADP + L-Glutaminyl-tRNA(Gln) + L-Glutamate + H+ + Phosphate in the cytosol. glutamyl tRNA Gln L glutamine amido ligase ADP forming, encoded by MBLCLPDI_01593 and MBLCLPDI_01592 and MBLCLPDI_01594.
- 0.086 L-Alanyl-tRNA(Ala) + 0.041 L-Arginyl-tRNA(Arg) + 0.059 L-Asparaginyl-tRNA(Asn) + 0.031 L-Aspartyl-tRNA(Asp) + 0.306 ATP + 0.034 L-Cysteinyl-tRNA(Cys) + 0.064 L-Glutaminyl-tRNA(Gln) + 0.036 L-Glutamyl-tRNA(Glu) + 0.092 Glycyl-tRNA(Gly) + 2 GTP + 2.306 H2O + 0.015 L-Histidyl-tRNA(His) + 0.061 L-Isoleucyl-tRNA(Ile) + 0.087 L-Leucyl-tRNA(Leu) + 0.072 L-Lysine-tRNA (Lys) + 0.025 L-Methionyl-tRNA (Met) + 0.038 L-Phenylalanyl-tRNA(Phe) + 0.035 L-Prolyl-tRNA(Pro) + 0.051 L-Seryl-tRNA(Ser) + 0.056 L-Threonyl-tRNA(Thr) + 0.017 L-Tryptophanyl-tRNA(Trp) + 0.027 L-Tyrosyl-tRNA(Tyr) + 0.072 L-Valyl-tRNA(Val) → 0.001 Protein for biomass Lactis specific v1 + 0.306 ADP + 2 GDP + 2.306 H+ + 2.306 Phosphate + 0.086 TRNA(Ala) + 0.041 TRNA(Arg) + 0.059 TRNA Asn C10H17O10PR2 + 0.031 TRNA(Asp) + 0.034 TRNA(Cys) + 0.064 TRNA(Gln) + 0.036 TRNA (Glu) + 0.092 TRNA(Gly) + 0.015 TRNA(His) + 0.061 TRNA(Ile) + 0.087 TRNA(Leu) + 0.072 TRNA(Lys) + 0.025 TRNA(Met) + 0.038 TRNA(Phe) + 0.035 TRNA(Pro) + 0.051 TRNA(Ser) + 0.056 TRNA(Thr) + 0.017 TRNA(Trp) + 0.027 TRNA(Tyr) + 0.072 TRNA(Val) in the cytosol. Protein synthesis LLA for lactis v1, no gene assigned. Closed in the default model.
- ATP + L-Glutamate + TRNA(Gln) → AMP + Glutamine tRNA charged with glutamate + H+ + Diphosphate in the cytosol. Glutamyl tRNAgln synthetase, encoded by MBLCLPDI_01336.
- ATP + Glutamine tRNA charged with glutamate + Ammonium → AMP + L-Glutaminyl-tRNA(Gln) + H+ + Diphosphate in the cytosol. Glutaminyl tRNA synthetase, encoded by MBLCLPDI_01592 and MBLCLPDI_01593 and LLMG_RS00930_missing.
- 0.087 L-Alanyl-tRNA(Ala) + 0.042 L-Arginyl-tRNA(Arg) + 0.047 L-Asparaginyl-tRNA(Asn) + 0.047 L-Aspartyl-tRNA(Asp) + 0.306 ATP + 0.049 L-Cysteinyl-tRNA(Cys) + 0.055 L-Glutaminyl-tRNA(Gln) + 0.055 L-Glutamyl-tRNA(Glu) + 0.01 Glycyl-tRNA(Gly) + 2 GTP + 2.306 H2O + 0.018 L-Histidyl-tRNA(His) + 0.058 L-Isoleucyl-tRNA(Ile) + 0.088 L-Leucyl-tRNA(Leu) + 0.056 L-Lysine-tRNA (Lys) + 0.02 L-Methionyl-tRNA (Met) + 0.04 L-Phenylalanyl-tRNA(Phe) + 0.043 L-Prolyl-tRNA(Pro) + 0.059 L-Seryl-tRNA(Ser) + 0.066 L-Threonyl-tRNA(Thr) + 0.008 L-Tryptophanyl-tRNA(Trp) + 0.03 L-Tyrosyl-tRNA(Tyr) + 0.073 L-Valyl-tRNA(Val) → 0.001 Protein for biomass Lactis specific v1 + 0.306 ADP + 2 GDP + 2.306 H+ + 2.306 Phosphate + 0.087 TRNA(Ala) + 0.042 TRNA(Arg) + 0.047 TRNA Asn C10H17O10PR2 + 0.047 TRNA(Asp) + 0.049 TRNA(Cys) + 0.055 TRNA(Gln) + 0.055 TRNA (Glu) + 0.01 TRNA(Gly) + 0.018 TRNA(His) + 0.058 TRNA(Ile) + 0.088 TRNA(Leu) + 0.056 TRNA(Lys) + 0.02 TRNA(Met) + 0.04 TRNA(Phe) + 0.043 TRNA(Pro) + 0.059 TRNA(Ser) + 0.066 TRNA(Thr) + 0.008 TRNA(Trp) + 0.03 TRNA(Tyr) + 0.073 TRNA(Val) in the cytosol. Protein synthesis LLA for lactis v2, no gene assigned. Closed in the default model.
- ATP + L-Proline + TRNA(Pro) → AMP + H+ + Diphosphate + L-Prolyl-tRNA(Pro) in the cytosol. Prolyl tRNA synthetase, encoded by MBLCLPDI_00778.
- 0.125 L-Alanyl-tRNA(Ala) + 0.04 L-Arginyl-tRNA(Arg) + 0.06 L-Asparaginyl-tRNA(Asn) + 0.06 L-Aspartyl-tRNA(Asp) + 0.306 ATP + 0.011 L-Cysteinyl-tRNA(Cys) + 0.083 L-Glutaminyl-tRNA(Gln) + 0.023 L-Glutamyl-tRNA(Glu) + 0.084 Glycyl-tRNA(Gly) + 2 GTP + 2.307 H2O + 0.017 L-Histidyl-tRNA(His) + 0.043 L-Isoleucyl-tRNA(Ile) + 0.078 L-Leucyl-tRNA(Leu) + 0.066 L-Lysine-tRNA (Lys) + 0.022 L-Methionyl-tRNA (Met) + 0.034 L-Phenylalanyl-tRNA(Phe) + 0.04 L-Prolyl-tRNA(Pro) + 0.056 L-Seryl-tRNA(Ser) + 0.064 L-Threonyl-tRNA(Thr) + 0.006 L-Tryptophanyl-tRNA(Trp) + 0.028 L-Tyrosyl-tRNA(Tyr) + 0.06 L-Valyl-tRNA(Val) → 0.001 Protein for biomass lactis specific v3 + 0.306 ADP + 2 GDP + 2.306 H+ + 2.306 Phosphate + 0.125 TRNA(Ala) + 0.04 TRNA(Arg) + 0.06 TRNA Asn C10H17O10PR2 + 0.06 TRNA(Asp) + 0.011 TRNA(Cys) + 0.083 TRNA(Gln) + 0.023 TRNA (Glu) + 0.084 TRNA(Gly) + 0.017 TRNA(His) + 0.043 TRNA(Ile) + 0.078 TRNA(Leu) + 0.066 TRNA(Lys) + 0.022 TRNA(Met) + 0.034 TRNA(Phe) + 0.04 TRNA(Pro) + 0.056 TRNA(Ser) + 0.064 TRNA(Thr) + 0.006 TRNA(Trp) + 0.028 TRNA(Tyr) + 0.06 TRNA(Val) in the cytosol. Protein synthesis LLA for lactis v3, no gene assigned.
- 1.37 ATP + 0.32 DATP + 0.18 DCTP + 0.18 DGTP + 0.32 DTTP + 1.37 H2O → 0.01 DNA composition lactis specific + 1.37 ADP + 1.37 H+ + 1.37 Phosphate + Diphosphate in the cytosol. DNA synthesis LLA specific, no gene assigned.
- 0.66 ATP + 0.2 CTP + 0.32 GTP + 0.4 H2O + 0.22 UTP → 0.01 RNA biosynthesis lactis + 0.4 ADP + 0.4 H+ + 0.4 Phosphate + Diphosphate in the cytosol. RNA synthesis lactis specific, no gene assigned.